streptomycin biosynthesis in an organism or community that the file does not name
Subsystem of Rectum.out.p_ctg.gfa.seq.fa.len.circular.fa.192 (ParkinsonLab/ChickenGIT_modeling), a genome-scale metabolic model of an organism or community that the file does not name. It holds 5 reactions and 2 genes.

1. alpha-D-Glucose 1-phosphate 1,6-phosphomutase (rxn00704_c0), EC 5.4.2.2, 2.7.5.1
   Glucose-1-phosphate ⇌ D-glucose-6-phosphate  (cytosol)
   Genes: Rectum_out_p_ctg_gfa_seq_fa_len_circular_558043_559362

2. D-Ribose 1,5-phosphomutase (rxn00778_c0), EC 5.4.2.7, 2.7.5.6
   Ribose 1-phosphate ⇌ ribose-5-phosphate  (cytosol)
   Genes: Rectum_out_p_ctg_gfa_seq_fa_len_circular_558043_559362 or Rectum_out_p_ctg_gfa_seq_fa_len_circular_656106_654943

3. alpha-D-Hexose 1-phosphate 1,6-phosphomutase (rxn02379_c0), EC 5.4.2.2, 2.7.5.1
   alpha-D-Hexose 1-phosphate ⇌ alpha-D-Hexose 6-phosphate  (cytosol)
   Genes: Rectum_out_p_ctg_gfa_seq_fa_len_circular_558043_559362

4. alpha-D-glucose 1,6-phosphomutase (rxn12204_c0), EC 5.4.2.2, 2.7.5.1
   Glucose-1-phosphate ⇌ beta-D-Glucose 6-phosphate  (cytosol)
   Genes: Rectum_out_p_ctg_gfa_seq_fa_len_circular_558043_559362

5. D-Ribose 1,5-phosphomutase (rxn15115_c0), EC 5.4.2.7, 2.7.5.6
   Ribose 1-phosphate ⇌ alpha-D-Ribose 5-phosphate  (cytosol)
   Genes: Rectum_out_p_ctg_gfa_seq_fa_len_circular_558043_559362 or Rectum_out_p_ctg_gfa_seq_fa_len_circular_656106_654943

Genes: Rectum_out_p_ctg_gfa_seq_fa_len_circular_558043_559362, Rectum_out_p_ctg_gfa_seq_fa_len_circular_656106_654943